1262874.0 (lanl/friendlyNets): Peptidoglycan biosynthesis
Organism: Eggerthella sp. CAG:1427
7 reactions and 6 genes.
The model file names no subsystems; reactions are grouped by the subsystem or pathway that their identifiers have in BiGG, VMH, KEGG or MetaCyc, so a group may be only a fragment of its pathway.

reaction | equation | compartment | EC | gene rule | PMID
UDP-N-acetylmuramoyl-L-alanyl-D-glutamyl-L-lysine:alanyl-D-alanine | Ala-Ala + UDP-N-acetylmuramoyl-L-alanyl-gamma-D-glutamyl-L-lysine + ATP => ADP + Phosphate + H+ + UDPMurAc(oyl-L-Ala-D-gamma-Glu-L-Lys-D-Ala-D-Ala) | cytosol | 6.3.2.10 | CCY06198.1 or CCY05010.1 | -
UDPMurAc(oyl-L-Ala-D-gamma-Glu-L-Lys-D-Ala-D-Ala):undecaprenyl-phosphate phospho-N-acetylmuramoyl-pentapeptide-transferase | Undecaprenylphosphate + UDPMurAc(oyl-L-Ala-D-gamma-Glu-L-Lys-D-Ala-D-Ala) <=> MurAc(oyl-L-Ala-D-gamma-Glu-L-Lys-D-Ala-D-Ala)-diphospho- undecaprenol + UMP | cytosol | 2.7.8.13 | CCY05009.1 | -
UDP-N-acetylmuramoyl-L-alanyl-gamma-D-glutamyl-meso-2,6-diaminopimeloyl-D-alanyl-D-alanine:undecaprenyl-phosphate phospho-N-acetylmuramoyl-pentapeptide-transferase | UDP-N-acetylmuramoyl-L-alanyl-D-glutamyl-6-carboxy-L-lysyl-D-alanyl- D-alanine + Undecaprenylphosphate <=> UMP + Undecaprenyl-diphospho-N-acetylmuramoyl-L-alanyl-D-glutamyl-meso-2-6-diaminopimeloyl-D-alanyl-D-alanine | cytosol | 2.7.8.13 | CCY05009.1 | -
UDP-N-acetyl-D-glucosamine:undecaprenyl-diphospho-N-acetylmuramoyl-L-alanyl-gamma-D-glutamyl-meso-2,6-diaminopimeloyl-D-alanyl-D-alanine 4-beta-N-acetylglucosaminlytransferase | UDP-N-acetylglucosamine + Undecaprenyl-diphospho-N-acetylmuramoyl-L-alanyl-D-glutamyl-meso-2-6-diaminopimeloyl-D-alanyl-D-alanine <=> UDP + Undecaprenyl-diphospho-N-acetylmuramoyl--N-acetylglucosamine-L-ala-D-glu-meso-2-6-diaminopimeloyl-D-ala-D-ala | cytosol | 2.4.1.227 | CCY05006.1 | -
UDP-N-acetyl-D-glucosamine:N-acetyl-alpha-D-muramyl(oyl-L-Ala-gamma-D-Glu-L-Lys-D-Ala-D-Ala)-diphosphoundecaprenol 4-beta-N-acetylglucosaminlytransferase | UDP-N-acetylglucosamine + MurAc(oyl-L-Ala-D-gamma-Glu-L-Lys-D-Ala-D-Ala)-diphospho- undecaprenol <=> UDP + Undecaprenyl-diphospho-N-acetylmuramoyl-(N-acetylglucosamine)-L-alanyl-gamma-D-glutamyl-L-lysyl-D-alanyl-D-alanine | cytosol | 2.4.1.227 | CCY05006.1 | -
Undecaprenyl-diphospho-N-acetylmuramoyl-(N-acetylglucosamine)-L-alanyl-gamma-D-glutamyl-L-lysyl-D-alanyl-D-alanine:ammonia ligase (ADP-forming) | Undecaprenyl-diphospho-N-acetylmuramoyl-(N-acetylglucosamine)-L-alanyl-gamma-D-glutamyl-L-lysyl-D-alanyl-D-alanine + ATP + NH3 => Undecaprenyl-diphospho-N-acetylmuramoyl-(N-acetylglucosamine)-L-alanyl-D-isoglutaminyl-L-lysyl-D-alanyl-D-alanine + ADP + Phosphate + H+ | cytosol | 6.3.5.- | CCY04933.1 | -
Undecaprenyl-diphosphate phosphohydrolase | H2O + Bactoprenyl diphosphate => Phosphate + 2 H+ + Undecaprenylphosphate | cytosol | 3.6.1.27 | CCY05294.1 | -